A KEGG organism pathway
Organism: Mycobacterium tuberculosis CCDC5180 (Prokaryotes > Bacteria > Actinomycetota > Mycobacterium) (part 2 of 2)
Derived from the reference map by orthology, which does not show that the pathway is active here.

[Reaction sequence 14 (genes listed for only part of it)]
Step 3: 2-Succinyl-5-enolpyruvyl-6-hydroxy-3-cyclohexene-1-carboxylate => (1R,6R)-6-Hydroxy-2-succinylcyclohexa-2,4-diene-1-carboxylate. Reaction R08166. No gene is listed for this step.
Step 4: (1R,6R)-6-Hydroxy-2-succinylcyclohexa-2,4-diene-1-carboxylate => 2-Succinylbenzoate. 2-Succinylbenzoate + H2O <=> (1R,6R)-6-Hydroxy-2-succinylcyclohexa-2,4-diene-1-carboxylate (R04031, EC 4.2.1.113). Catalysed by o-succinylbenzoate synthase: CCDC5180_0511.
Step 5: 2-Succinylbenzoate => 2-Succinylbenzoyl-CoA. ATP + 2-Succinylbenzoate + CoA <=> AMP + Diphosphate + 2-Succinylbenzoyl-CoA (R04030, EC 6.2.1.26). Catalysed by o-succinylbenzoate---CoA ligase: CCDC5180_0502.
Step 6: 2-Succinylbenzoyl-CoA => 1,4-Dihydroxy-2-naphthoyl-CoA. 2-Succinylbenzoyl-CoA <=> 1,4-Dihydroxy-2-naphthoyl-CoA + H2O (R07263, EC 4.1.3.36). Catalysed by naphthoate synthase: CCDC5180_0507.
Step 7: 1,4-Dihydroxy-2-naphthoyl-CoA => 1,4-Dihydroxy-2-naphthoate. 1,4-Dihydroxy-2-naphthoyl-CoA + H2O <=> 1,4-Dihydroxy-2-naphthoate + CoA (R07262, EC 3.1.2.28). Catalysed by 1,4-dihydroxy-2-naphthoyl-CoA hydrolase: CCDC5180_1682.
Step 8: 1,4-Dihydroxy-2-naphthoate + all-trans-Polyprenyl diphosphate => Demethylmenaquinol. all-trans-Polyprenyl diphosphate + 1,4-Dihydroxy-2-naphthoate <=> Demethylmenaquinol + Diphosphate + CO2 (R10757, EC 2.5.1.74). Catalysed by 1,4-dihydroxy-2-naphthoate polyprenyltransferase: CCDC5180_0494.
Step 9: Demethylmenaquinol => Menaquinol. Demethylmenaquinol + S-Adenosyl-L-methionine <=> Menaquinol + S-Adenosyl-L-homocysteine (R09736, EC 2.1.1.163). Catalysed by demethylmenaquinone methyltransferase / 2-methoxy-6-polyprenyl-1,4-benzoquinol methylase: CCDC5180_0516.

[Reaction sequence 15 (genes listed for only part of it)]
Step 1: GTP => 2,5-Diamino-6-(5-phospho-D-ribosylamino)pyrimidin-4(3H)-one. Reaction R00425 (CCDC5180_1303, CCDC5180_1770), as in step 1 of reaction sequence 13.
Step 2: 2,5-Diamino-6-(5-phospho-D-ribosylamino)pyrimidin-4(3H)-one => Dihydroneopterin phosphate. Reaction R11072. No gene is listed for this step.
Step 3: Dihydroneopterin phosphate => 7,8-Dihydroneopterin. Reaction R04621. No gene is listed for this step.
Step 4: 7,8-Dihydroneopterin => 6-(Hydroxymethyl)-7,8-dihydropterin. 7,8-Dihydroneopterin <=> Glycolaldehyde + 6-(Hydroxymethyl)-7,8-dihydropterin (R03504, EC 4.1.2.25). Catalysed by 7,8-dihydroneopterin aldolase/epimerase/oxygenase: CCDC5180_3299.
Step 5: 6-(Hydroxymethyl)-7,8-dihydropterin => 6-Hydroxymethyl-7,8-dihydropterin diphosphate. ATP + 6-(Hydroxymethyl)-7,8-dihydropterin <=> AMP + 6-Hydroxymethyl-7,8-dihydropterin diphosphate (R03503, EC 2.7.6.3). Catalysed by 2-amino-4-hydroxy-6-hydroxymethyldihydropteridine diphosphokinase: CCDC5180_3298.
Step 6: From the product of step 4: 6-(Hydroxymethyl)-7,8-dihydropterin => Dihydropteroate. 6-(Hydroxymethyl)-7,8-dihydropterin + 4-Aminobenzoate <=> Dihydropteroate + H2O (R03066, EC 2.5.1.15). Catalysed by dihydropteroate synthase: CCDC5180_1108, CCDC5180_3300.
Step 7: From the product of step 5: 6-Hydroxymethyl-7,8-dihydropterin diphosphate => Dihydropteroate. 6-Hydroxymethyl-7,8-dihydropterin diphosphate + 4-Aminobenzoate <=> Diphosphate + Dihydropteroate (R03067, EC 2.5.1.15). Catalysed by dihydropteroate synthase: CCDC5180_1108, CCDC5180_3300.
Step 8: Dihydropteroate => Dihydrofolate. ATP + Dihydropteroate + L-Glutamate <=> ADP + Orthophosphate + Dihydrofolate (R02237, EC 6.3.2.12, 6.3.2.17). Catalysed by dihydrofolate synthase / folylpolyglutamate synthase: CCDC5180_2230.
Step 9: Dihydrofolate <=> Tetrahydrofolate. Tetrahydrofolate + NAD+ <=> Dihydrofolate + NADH + H+ (R00936, EC 1.5.1.3). Catalysed by dihydrofolate reductase: CCDC5180_2504. Alternatively: Tetrahydrofolate + NADP+ <=> Dihydrofolate + NADPH + H+ (R00939, EC 1.5.1.3). Catalysed by dihydrofolate reductase: CCDC5180_2504.

[Reaction sequence 16]
Step 1: L-Glutamine => Carbamoyl phosphate. 2 ATP + L-Glutamine + HCO3- + H2O <=> 2 ADP + Orthophosphate + L-Glutamate + Carbamoyl phosphate (R00575, EC 6.3.5.5). Catalysed by carbamoyl-phosphate synthase large subunit: CCDC5180_1273; carbamoyl-phosphate synthase small subunit: CCDC5180_1272.
Step 2: Carbamoyl phosphate => N-Carbamoyl-L-aspartate. Carbamoyl phosphate + L-Aspartate <=> Orthophosphate + N-Carbamoyl-L-aspartate (R01397, EC 2.1.3.2). Catalysed by aspartate carbamoyltransferase catalytic subunit: CCDC5180_1269.
Step 3: N-Carbamoyl-L-aspartate => (S)-Dihydroorotate. (S)-Dihydroorotate + H2O <=> N-Carbamoyl-L-aspartate (R01993, EC 3.5.2.3). Catalysed by dihydroorotase: CCDC5180_1270.
Step 4: (S)-Dihydroorotate => Orotate. (S)-Dihydroorotate + Quinone <=> Orotate + Hydroquinone (R01868, EC 1.3.5.2). Catalysed by dihydroorotate dehydrogenase: CCDC5180_1951.
Step 5: Orotate + 5-Phospho-alpha-D-ribose 1-diphosphate => Orotidine 5'-phosphate. Orotidine 5'-phosphate + Diphosphate <=> Orotate + 5-Phospho-alpha-D-ribose 1-diphosphate (R01870, EC 2.4.2.10). Catalysed by orotate phosphoribosyltransferase: CCDC5180_0353.
Step 6: Orotidine 5'-phosphate => UMP. Orotidine 5'-phosphate <=> UMP + CO2 (R00965, EC 4.1.1.23). Catalysed by orotidine-5'-phosphate decarboxylase: CCDC5180_1274.

[Reaction sequence 17 (genes listed for only part of it)]
Step 1: Sulfur-carrier protein => Adenylyl-[sulfur-carrier protein]. Reaction R07459. No gene is listed for this step.
Step 2: Adenylyl-[sulfur-carrier protein] => Thiocarboxy-[sulfur-carrier protein]. Reaction R07461. No gene is listed for this step.
Step 3: New starting compound: Glycine => Iminoglycine. Glycine + Oxygen <=> Iminoglycine + Hydrogen peroxide (R07463, EC 1.4.3.19). Catalysed by glycine oxidase: CCDC5180_0384.
Step 4: 1-Deoxy-D-xylulose 5-phosphate + Iminoglycine + Thiocarboxy-[sulfur-carrier protein] => 2-[(2R,5Z)-2-Carboxy-4-methylthiazol-5(2H)-ylidene]ethyl phosphate. 1-Deoxy-D-xylulose 5-phosphate + Iminoglycine + Thiocarboxy-[sulfur-carrier protein] <=> 2-[(2R,5Z)-2-Carboxy-4-methylthiazol-5(2H)-ylidene]ethyl phosphate + Sulfur-carrier protein + 2 H2O (R10247, EC 2.8.1.10). Catalysed by thiazole synthase: CCDC5180_0385.
Step 5: 2-[(2R,5Z)-2-Carboxy-4-methylthiazol-5(2H)-ylidene]ethyl phosphate => 2-(2-Carboxy-4-methylthiazol-5-yl)ethyl phosphate. Reaction R09977. No gene is listed for this step.
Step 6: New starting compound: Aminoimidazole ribotide => 4-Amino-2-methyl-5-(phosphooxymethyl)pyrimidine. Aminoimidazole ribotide + S-Adenosyl-L-methionine <=> 4-Amino-2-methyl-5-(phosphooxymethyl)pyrimidine + 5'-Deoxyadenosine + L-Methionine + Formate + CO (R03472, EC 4.1.99.17). Catalysed by phosphomethylpyrimidine synthase: CCDC5180_0391.
Step 7: 4-Amino-2-methyl-5-(phosphooxymethyl)pyrimidine => 4-Amino-5-hydroxymethyl-2-methylpyrimidine diphosphate. ATP + 4-Amino-2-methyl-5-(phosphooxymethyl)pyrimidine <=> ADP + 4-Amino-5-hydroxymethyl-2-methylpyrimidine diphosphate (R04509, EC 2.7.4.7). Catalysed by hydroxymethylpyrimidine/phosphomethylpyrimidine kinase: CCDC5180_0390.
Step 8: 4-Amino-5-hydroxymethyl-2-methylpyrimidine diphosphate + 2-(2-Carboxy-4-methylthiazol-5-yl)ethyl phosphate => Thiamin monophosphate. 4-Amino-5-hydroxymethyl-2-methylpyrimidine diphosphate + 2-(2-Carboxy-4-methylthiazol-5-yl)ethyl phosphate <=> Thiamin monophosphate + Diphosphate + CO2 (R10712, EC 2.5.1.3). Catalysed by thiamine-phosphate pyrophosphorylase: CCDC5180_0383.
Step 9: Thiamin monophosphate => Thiamin diphosphate. ATP + Thiamin monophosphate <=> ADP + Thiamin diphosphate (R00617, EC 2.7.4.16). Catalysed by thiamine-monophosphate kinase: CCDC5180_2698.

[Reaction sequence 18 (genes listed for only part of it)]
Step 1: GTP => (8S)-3',8-Cyclo-7,8-dihydroguanosine 5'-triphosphate. GTP + S-Adenosyl-L-methionine + Reduced acceptor <=> (8S)-3',8-Cyclo-7,8-dihydroguanosine 5'-triphosphate + 5'-Deoxyadenosine + L-Methionine + Acceptor (R09394, EC 4.1.99.22). Catalysed by GTP 3',8-cyclase: CCDC5180_0795, CCDC5180_2828, CCDC5180_3034.
Step 2: (8S)-3',8-Cyclo-7,8-dihydroguanosine 5'-triphosphate => Precursor Z. (8S)-3',8-Cyclo-7,8-dihydroguanosine 5'-triphosphate + H2O <=> Precursor Z + Diphosphate (R11372, EC 4.6.1.17). Catalysed by cyclic pyranopterin monophosphate synthase: CCDC5180_0791, CCDC5180_2829, CCDC5180_3033.
Step 3: Precursor Z => Molybdopterin. Precursor Z + 2 Thiocarboxy-[sulfur-carrier protein] <=> Molybdopterin + 2 Sulfur-carrier protein (R09395, EC 2.8.1.12). Catalysed by molybdopterin synthase catalytic subunit: CCDC5180_0793, CCDC5180_2834; MoaE-MoaD fusion protein: CCDC5180_3032.
Step 4: Molybdopterin => Adenylated molybdopterin. Reaction R09726. No gene is listed for this step.
Step 5: Adenylated molybdopterin => Molybdoenzyme molybdenum cofactor. Adenylated molybdopterin + Molybdate <=> Molybdoenzyme molybdenum cofactor + AMP + H2O (R09735, EC 2.10.1.1). Catalysed by molybdopterin molybdotransferase: CCDC5180_0404, CCDC5180_0910.

[Reaction sequence 19 (genes listed for only part of it)]
Step 1: Tetrahydrofolate => 5,10-Methylenetetrahydrofolate. 5,10-Methylenetetrahydrofolate + Glycine + H2O <=> Tetrahydrofolate + L-Serine (R00945, EC 2.1.2.1). Catalysed by glycine hydroxymethyltransferase: CCDC5180_0064, CCDC5180_1001.
Step 2: 5,10-Methylenetetrahydrofolate <=> 5,10-Methenyltetrahydrofolate. 5,10-Methylenetetrahydrofolate + NADP+ <=> 5,10-Methenyltetrahydrofolate + NADPH (R01220, EC 1.5.1.5). Catalysed by methylenetetrahydrofolate dehydrogenase (NADP+) / methenyltetrahydrofolate cyclohydrolase: CCDC5180_3061.
Step 3: 5,10-Methenyltetrahydrofolate <=> 10-Formyltetrahydrofolate. 5,10-Methenyltetrahydrofolate + H2O <=> 10-Formyltetrahydrofolate + H+ (R01655, EC 3.5.4.9). Catalysed by methylenetetrahydrofolate dehydrogenase (NADP+) / methenyltetrahydrofolate cyclohydrolase: CCDC5180_3061.
Step 4: 10-Formyltetrahydrofolate => Tetrahydrofolate. Reaction R00943. No gene is listed for this step.

[Further reactions]
Cobalt-sirohydrochlorin => Cobalt-factor III. Cobalt-sirohydrochlorin + S-Adenosyl-L-methionine <=> Cobalt-factor III + S-Adenosyl-L-homocysteine (R05808, EC 2.1.1.151). Catalysed by precorrin-2 C20-methyltransferase / precorrin-3B C17-methyltransferase: CCDC5180_1887.
Cobalt-precorrin 4 => Cobalt-precorrin 5A. Cobalt-precorrin 4 + S-Adenosyl-L-methionine <=> Cobalt-precorrin 5A + S-Adenosyl-L-homocysteine (R05810, EC 2.1.1.271). Catalysed by precorrin-4/cobalt-precorrin-4 C11-methyltransferase: CCDC5180_1891.
Cobalt-precorrin 6 => Cobalt-dihydro-precorrin 6. Cobalt-precorrin 6 + NADH + H+ <=> Cobalt-dihydro-precorrin 6 + NAD+ (R05812, EC 1.3.1.106). Catalysed by precorrin-6A/cobalt-precorrin-6A reductase: CCDC5180_1890.
Cobalt-dihydro-precorrin 6 => Cobalt-precorrin 7. Cobalt-dihydro-precorrin 6 + S-Adenosyl-L-methionine <=> Cobalt-precorrin 7 + S-Adenosyl-L-homocysteine + CO2 (R07774, EC 2.1.1.196). Catalysed by precorrin-6B C5,15-methyltransferase / cobalt-precorrin-6B C5,C15-methyltransferase: CCDC5180_1892.
Cobalt-precorrin 7 => Cobalt-precorrin 8. Cobalt-precorrin 7 + S-Adenosyl-L-methionine <=> Cobalt-precorrin 8 + S-Adenosyl-L-homocysteine (R07775, EC 2.1.1.289). Catalysed by precorrin-6B C5,15-methyltransferase / cobalt-precorrin-6B C5,C15-methyltransferase: CCDC5180_1892.
Cobalt-precorrin 8 <=> Cobyrinate (R05814, EC 5.4.99.60). Catalysed by precorrin-8X/cobalt-precorrin-8 methylmutase: CCDC5180_1886.
Cobyrinate => Cob(II)yrinate a,c diamide. Cobyrinate + 2 L-Glutamine + 2 ATP + 2 H2O <=> Cob(II)yrinate a,c diamide + 2 L-Glutamate + 2 ADP + 2 Orthophosphate (R05815, EC 6.3.5.11). Catalysed by cobyrinic acid a,c-diamide synthase: CCDC5180_2577.
3-Ketoglutaryl-[acp] methyl ester => 3-Hydroxyglutaryl-[acp] methyl ester. 3-Ketoglutaryl-[acp] methyl ester + NADPH + H+ <=> 3-Hydroxyglutaryl-[acp] methyl ester + NADP+ (R10116, EC 1.1.1.100). Catalysed by 3-oxoacyl-[acyl-carrier protein] reductase: CCDC5180_0224, CCDC5180_1241, CCDC5180_3252.
3-Ketopimeloyl-[acp] methyl ester => 3-Hydroxypimeloyl-[acp] methyl ester. 3-Ketopimeloyl-[acp] methyl ester + NADPH + H+ <=> 3-Hydroxypimeloyl-[acp] methyl ester + NADP+ (R10120, EC 1.1.1.100). Catalysed by 3-oxoacyl-[acyl-carrier protein] reductase: CCDC5180_0224, CCDC5180_1241, CCDC5180_3252.
2-Methoxy-6-all-trans-polyprenyl-1,4-benzoquinol => 5-Methoxy-2-methyl-3-(all-trans-polyprenyl)benzene-1,4-diol. S-Adenosyl-L-methionine + 2-Methoxy-6-all-trans-polyprenyl-1,4-benzoquinol <=> S-Adenosyl-L-homocysteine + 5-Methoxy-2-methyl-3-(all-trans-polyprenyl)benzene-1,4-diol (R09737, EC 2.1.1.201). Catalysed by demethylmenaquinone methyltransferase / 2-methoxy-6-polyprenyl-1,4-benzoquinol methylase: CCDC5180_0516.
D-Fructose 6-phosphate => D-Mannose 6-phosphate. D-Mannose 6-phosphate <=> D-Fructose 6-phosphate (R00772, EC 5.3.1.8). Catalysed by mannose-6-phosphate isomerase: CCDC5180_2966.
D-Mannose 1-phosphate => GDP-mannose. GTP + D-Mannose 1-phosphate <=> Diphosphate + GDP-mannose (R00885, EC 2.7.7.13). Catalysed by mannose-1-phosphate guanylyltransferase: CCDC5180_2975.
D-Glucose 1-phosphate => UDP-glucose. UTP + D-Glucose 1-phosphate <=> Diphosphate + UDP-glucose (R00289, EC 2.7.7.9). Catalysed by UTP--glucose-1-phosphate uridylyltransferase: CCDC5180_0909.
UDP-glucose => UDP-glucuronate. UDP-glucose + H2O + 2 NAD+ <=> UDP-glucuronate + 2 NADH + 2 H+ (R00286, EC 1.1.1.22). Catalysed by UDPglucose 6-dehydrogenase: CCDC5180_0297.
2-Oxo-3-hydroxy-4-phosphobutanoate <=> O-Phospho-4-hydroxy-L-threonine. O-Phospho-4-hydroxy-L-threonine + 2-Oxoglutarate <=> 2-Oxo-3-hydroxy-4-phosphobutanoate + L-Glutamate (R05085, EC 2.6.1.52). Catalysed by phosphoserine aminotransferase: CCDC5180_0808.
Pyridoxine phosphate => Pyridoxal phosphate. Pyridoxine phosphate + Oxygen <=> Hydrogen peroxide + Pyridoxal phosphate (R00278, EC 1.4.3.5). Catalysed by pyridoxamine 5'-phosphate oxidase: CCDC5180_2376.
(2S)-2-Phospholactate => (2S)-Lactyl-2-diphospho-5'-guanosine. (2S)-2-Phospholactate + GTP <=> (2S)-Lactyl-2-diphospho-5'-guanosine + Diphosphate (R09397, EC 2.7.7.68). Catalysed by 2-phospho-L-lactate/phosphoenolpyruvate guanylyltransferase: CCDC5180_2704.
(2S)-Lactyl-2-diphospho-5'-guanosine + 7,8-Didemethyl-8-hydroxy-5-deazariboflavin => Coenzyme F420-0. 7,8-Didemethyl-8-hydroxy-5-deazariboflavin + (2S)-Lactyl-2-diphospho-5'-guanosine <=> Coenzyme F420-0 + GMP (R09398, EC 2.7.8.28). Catalysed by LPPG:FO 2-phospho-L-lactate transferase: CCDC5180_2972.
3-Aminopropanal => beta-Alanine. 3-Aminopropanal + NAD+ + H2O <=> beta-Alanine + NADH + H+ (R00904, EC 1.2.1.3). Catalysed by aldehyde dehydrogenase (NAD+): CCDC5180_0132, CCDC5180_0206, CCDC5180_0702.
8-Amino-7-(carboxyamino)nonanoate => Dethiobiotin. 8-Amino-7-(carboxyamino)nonanoate + ATP <=> Dethiobiotin + ADP + Orthophosphate (R12934, EC 6.3.3.3). Catalysed by dethiobiotin synthetase: CCDC5180_1452.
L-Glutamate => gamma-L-Glutamyl-L-cysteine. ATP + L-Glutamate + L-Cysteine <=> ADP + Orthophosphate + gamma-L-Glutamyl-L-cysteine (R00894, EC 6.3.2.2). Catalysed by glutamate---cysteine ligase: CCDC5180_3386.
D-Ribose 5-phosphate + D-Glyceraldehyde 3-phosphate + L-Glutamine => Pyridoxal phosphate. D-Ribose 5-phosphate + D-Glyceraldehyde 3-phosphate + L-Glutamine <=> Pyridoxal phosphate + L-Glutamate + 3 H2O + Orthophosphate (R10089, EC 4.3.3.6). Catalysed by pyridoxal 5'-phosphate synthase pdxS subunit: CCDC5180_2375; pyridoxal 5'-phosphate synthase pdxT subunit: CCDC5180_2373.
Chorismate => 4-Amino-4-deoxychorismate. Chorismate + L-Glutamine <=> 4-Amino-4-deoxychorismate + L-Glutamate (R01716, EC 2.6.1.85). Catalysed by para-aminobenzoate synthetase component II: CCDC5180_0014; para-aminobenzoate synthetase component I: CCDC5180_0921.
4-Amino-4-deoxychorismate => 4-Aminobenzoate. 4-Amino-4-deoxychorismate <=> 4-Aminobenzoate + Pyruvate (R05553, EC 4.1.3.38). Catalysed by 4-amino-4-deoxychorismate lyase: CCDC5180_0742.
Heme => Heme O. Heme + H2O + trans,trans-Farnesyl diphosphate <=> Heme O + Diphosphate (R07411, EC 2.5.1.141). Catalysed by heme o synthase: CCDC5180_1338.
Heme O => Heme A. Heme O + H2O + 2 Acceptor <=> Heme A + 2 Reduced acceptor (R07412, EC 1.17.99.9). Catalysed by heme a synthase: CCDC5180_1342.
GTP => 7,8-Dihydroneopterin 3'-triphosphate. GTP + H2O <=> 7,8-Dihydroneopterin 3'-triphosphate + Formate (R00424, EC 3.5.4.16). Catalysed by GTP cyclohydrolase IA: CCDC5180_3301.
4-Methyl-5-(2-phosphooxyethyl)thiazole + 4-Amino-5-hydroxymethyl-2-methylpyrimidine diphosphate => Thiamin monophosphate. 4-Amino-5-hydroxymethyl-2-methylpyrimidine diphosphate + 4-Methyl-5-(2-phosphooxyethyl)thiazole <=> Diphosphate + Thiamin monophosphate (R03223, EC 2.5.1.3). Catalysed by thiamine-phosphate pyrophosphorylase: CCDC5180_0383.
NAD+ => NADP+. ATP + NAD+ <=> ADP + NADP+ (R00104, EC 2.7.1.23). Catalysed by NAD+ kinase: CCDC5180_1555.
Dihydrofolate <=> Folate. Dihydrofolate + NAD+ <=> Folate + NADH + H+ (R02235, EC 1.5.1.3). Catalysed by dihydrofolate reductase: CCDC5180_2504.
Folate => Tetrahydrofolate. Tetrahydrofolate + 2 NAD+ <=> Folate + 2 NADH + 2 H+ (R00937, EC 1.5.1.3). Catalysed by dihydrofolate reductase: CCDC5180_2504.
Tetrahydrofolate <=> THF-L-glutamate. ATP + Tetrahydrofolate + L-Glutamate <=> ADP + Orthophosphate + THF-L-glutamate (R00942, EC 6.3.2.17). Catalysed by dihydrofolate synthase / folylpolyglutamate synthase: CCDC5180_2230.
Folate => Tetrahydrofolate. Tetrahydrofolate + 2 NADP+ <=> Folate + 2 NADPH + 2 H+ (R00940, EC 1.5.1.3). Catalysed by dihydrofolate reductase: CCDC5180_2504.
Dihydrofolate <=> Folate. Dihydrofolate + NADP+ <=> Folate + NADPH + H+ (R02236, EC 1.5.1.3). Catalysed by dihydrofolate reductase: CCDC5180_2504.
4-Amino-5-hydroxymethyl-2-methylpyrimidine => 4-Amino-2-methyl-5-(phosphooxymethyl)pyrimidine. ATP + 4-Amino-5-hydroxymethyl-2-methylpyrimidine <=> ADP + 4-Amino-2-methyl-5-(phosphooxymethyl)pyrimidine (R03471, EC 2.7.1.49). Catalysed by hydroxymethylpyrimidine/phosphomethylpyrimidine kinase: CCDC5180_0390.
Enzyme N6-(dihydrolipoyl)lysine <=> Enzyme N6-(lipoyl)lysine. Enzyme N6-(dihydrolipoyl)lysine + NAD+ <=> Enzyme N6-(lipoyl)lysine + NADH + H+ (R07618, EC 1.8.1.4). Catalysed by dihydrolipoyl dehydrogenase: CCDC5180_0427.
L-Methionine => S-Adenosyl-L-methionine. Orthophosphate + Diphosphate + S-Adenosyl-L-methionine <=> ATP + L-Methionine + H2O (R00177, EC 2.5.1.6). Catalysed by S-adenosylmethionine synthetase: CCDC5180_1281.
Nicotinamide => Nicotinate. Nicotinamide + H2O <=> Nicotinate + Ammonia (R01268, EC 3.5.1.19). Catalysed by nicotinamidase/pyrazinamidase: CCDC5180_1867.
Nicotinate => Nicotinate D-ribonucleotide. Nicotinate D-ribonucleotide + Diphosphate + ADP + Orthophosphate <=> Nicotinate + 5-Phospho-alpha-D-ribose 1-diphosphate + ATP + H2O + H+ (R01724, EC 6.3.4.21). Catalysed by nicotinate phosphoribosyltransferase: CCDC5180_0529, CCDC5180_1224.
Cob(I)alamin => Cobamide coenzyme. ATP + Cob(I)alamin <=> Triphosphate + Cobamide coenzyme (R01492, EC 2.5.1.17). Catalysed by cob(I)alamin adenosyltransferase: CCDC5180_1207; cob(I)alamin adenosyltransferase: CCDC5180_2578.
L-Cysteine => [Enzyme]-S-sulfanylcysteine. [Enzyme]-cysteine + L-Cysteine <=> [Enzyme]-S-sulfanylcysteine + L-Alanine (R07460, EC 2.8.1.7). Catalysed by cysteine desulfurase: CCDC5180_2746.
Reduced FMN => Dimethylbenzimidazole. Reduced FMN + Oxygen <=> Dimethylbenzimidazole + D-Erythrose 4-phosphate + H2O (R09083, EC 1.13.11.79). Catalysed by 5,6-dimethylbenzimidazole synthase: CCDC5180_0281.
7,8-Dihydrobiopterin => Tetrahydrobiopterin. Tetrahydrobiopterin + NADP+ <=> 7,8-Dihydrobiopterin + NADPH + H+ (R11765, EC 1.5.1.3). Catalysed by dihydrofolate reductase: CCDC5180_2504.
THF-polyglutamate <=> THF-polyglutamate. ATP + THF-polyglutamate(n) + L-Glutamate <=> ADP + Orthophosphate + THF-polyglutamate(n+1) (R04241, EC 6.3.2.17). Catalysed by dihydrofolate synthase / folylpolyglutamate synthase: CCDC5180_2230.

Name of this pathway: Biosynthesis of cofactors - Mycobacterium tuberculosis CCDC5180
KEGG pathway mtl01240

[Modules complete in this genome]
Adenine ribonucleotide biosynthesis, IMP => ADP,ATP (M00049)
Pyrimidine ribonucleotide biosynthesis, UMP => UDP/UTP,CDP/CTP (M00052)
NAD biosynthesis, aspartate => quinolinate => NAD (M00115)
Pantothenate biosynthesis, valine/L-aspartate => pantothenate (M00119)
Coenzyme A biosynthesis, pantothenate => CoA (M00120)
Cobalamin biosynthesis, cobyrinate a,c-diamide => cobalamin (M00122)
Biotin biosynthesis, pimeloyl-ACP/CoA => biotin (M00123)
Siroheme biosynthesis, glutamyl-tRNA => siroheme (M00846)
Lipoic acid biosynthesis, plants and bacteria, octanoyl-ACP => dihydrolipoyl-E2/H (M00881)
Heme biosynthesis, bacteria, glutamyl-tRNA => coproporphyrin III => heme (M00926)
Pyridoxal phosphate biosynthesis, R5P + glyceraldehyde-3P + glutamine => pyridoxal-P (M00916)
